superpathway of chorismate metabolism in Lactobacillus paragasseri K7
Subsystem of Lactobacillus gasseri K7 (Tjmoutinho/Lactobacillus), a genome-scale metabolic model of Lactobacillus paragasseri K7. It holds 3 reactions and 1 gene.
The model file names no subsystems; reactions are grouped by the subsystem or pathway that their identifiers have in BiGG, VMH, KEGG or MetaCyc, so a group may be only a fragment of its pathway.

1. GTP 7,8-8,9-dihydrolase, EC 3.5.4.16
   H2O + GTP → Formate + H+ + 7,8-Dihydroneopterin 3'-triphosphate  (cytosol)
   Genes: 1334627_._3_._peg_._461

2. 1,4-dihydroxy-2-naphthoate octaprenyltransferase, EC 2.5.1.74
   1-4-Dihydroxy-2-naphthoate + Farnesylfarnesylgeraniol → CO2 + PPi + 2-Demethylmenaquinol 8  (cytosol)

3. S-adenosylmethione:2-demthylmenaquinole methyltransferase (menaquinone 8), EC 2.1.1.163
   S-Adenosyl-L-methionine + 2-Demethylmenaquinol 8 → S-Adenosyl-homocysteine + H+ + Menaquinol 8  (cytosol)